De Novo Triacylglycerol Biosynthesis TG(19:0/a-21:0/i-21:0) (SMP0101681, PW102721)

Organism: Mus musculus
Category: Metabolic

Summary:
A triglyceride (TG, triacylglycerol, TAG, or triacylglyceride) is an ester derived from glycerol and three fatty acids. Triglycerides are the main constituents of body fat in humans and other animals, as well as vegetable fat. They are also present in the blood to enable the bidirectional transference of adipose fat and blood glucose from the liver, and are a major component of human skin oils (Wikipedia). De novo biosynthesis of triglycerides is also known as the phosphatidic acid pathway, and it is mainly associated with the liver and adipose tissue. All membrane-localized enzymes are coloured dark green in the image. First, dihydroxyacetone phosphate (or glycerone phosphate) from glycolysis is used by the cytosolic enzyme glycerol-3-phosphate dehydrogenase [NAD(+)] to synthesize sn-glycerol 3-phosphate. Second, the mitochondrial outer membrane enzyme glycerol-3-phosphate acyltransferase esterifies an acyl-group to the sn-1 position of sn-glycerol 3-phosphate to form 1-acyl-sn-glycerol 3-phosphate (lysophosphatidic acid or LPA). The next three steps are localized to the endoplasmic reticulum membrane. The enzyme 1-acyl-sn-glycerol-3-phosphate acyltransferase converts LPA into phosphatidic acid (1,2-diacyl-sn-glycerol 3-phosphate) by esterifying an acyl-group to the sn-2 position of the glycerol backbone. Next, magnesium-dependent phosphatidate phosphatase catalyzes the conversion of phosphatidic acid into diacylglycerol. Last, the enzyme diacylglycerol O-acyltransferase synthesizes triacylglycerol from diacylglycerol and a fatty acyl-CoA.

Proteins:
Diacylglycerol O-acyltransferase 1 (Dgat1, Q9Z2A7); Glycerol-3-phosphate acyltransferase 1, mitochondrial (Gpam, Q61586); Phosphatidate phosphatase LPIN1 (Lpin1, Q91ZP3); 1-acyl-sn-glycerol-3-phosphate acyltransferase beta (Agpat2, Q8K3K7); Glycerol-3-phosphate dehydrogenase [NAD(+)], cytoplasmic (Gpd1, P13707)

Metabolites:
Anteisoheneicosanoyl-CoA; Coenzyme A; DG(19:0/a-21:0/0:0); Dihydroxyacetone phosphate; Glycerol 3-phosphate; Hydrogen Ion; Isoheneicosanoyl-CoA; LPA(19:0/0:0); NAD; NADH; Nonadecanoyl-CoA; PA(19:0/a-21:0); Phosphate; TG(19:0/a-21:0/i-21:0); Water

Reactions:
1. NADH + Dihydroxyacetone phosphate + Hydrogen Ion => NAD + Glycerol 3-phosphate; enzyme: Glycerol-3-phosphate dehydrogenase [NAD(+)], cytoplasmic (Gpd1)
2. Nonadecanoyl-CoA + Glycerol 3-phosphate => Coenzyme A + LPA(19:0/0:0); enzyme: Glycerol-3-phosphate acyltransferase 1, mitochondrial (Gpam)
3. Transport: LPA(19:0/0:0) [Mitochondrial Outer Membrane] => LPA(19:0/0:0) [Endoplasmic Reticulum Membrane]
4. Anteisoheneicosanoyl-CoA + LPA(19:0/0:0) => Coenzyme A + PA(19:0/a-21:0); enzyme: 1-acyl-sn-glycerol-3-phosphate acyltransferase beta (Agpat2)
5. Water + PA(19:0/a-21:0) => DG(19:0/a-21:0/0:0) + Phosphate; enzyme: Phosphatidate phosphatase LPIN1 (Lpin1)
6. DG(19:0/a-21:0/0:0) + Isoheneicosanoyl-CoA => Coenzyme A + TG(19:0/a-21:0/i-21:0); enzyme: Diacylglycerol O-acyltransferase 1 (Dgat1)

Linked pathways:
Glycolysis via Dihydroxyacetone phosphate